Path2Models BMID000000142183: Galactose metabolism
Organism: Vibrio parahaemolyticus BB22OP
20 reactions and 12 genes.
The model assigns no subsystems; reactions are grouped by the KEGG pathway of their KEGG reaction, so a group may be only a fragment of its pathway. Arrows are two-way because the pipeline did not curate directions.

- alpha-D-glucose 6-phosphate(2-) <=> alpha-D-glucose 1-phosphate(2-) in the intracellular. alpha-D-Glucose 1-phosphate 1,6-phosphomutase (EC 5.4.2.10, 5.4.2.2, 5.4.2.5, 5.4.2.6, 5.4.2.8), encoded by VPBB_0796.
- H(+) + diphosphate(3-) + UDP-D-glucose(2-) <=> H(+) + UTP (3-) + alpha-D-glucose 1-phosphate(2-) in the intracellular. UTP:alpha-D-glucose-1-phosphate uridylyltransferase (EC 2.7.7.9), encoded by VPBB_0249 or VPBB_2531.
- alpha-D-galactose 1-phosphate(2-) + UDP-D-glucose(2-) <=> alpha-D-glucose 1-phosphate(2-) + UDP-alpha-D-galactose in the intracellular. UDP-glucose:alpha-D-galactose-1-phosphate uridylyltransferase (EC 2.7.7.12), encoded by VPBB_2228.
- UDP-D-glucose(2-) <=> UDP-alpha-D-galactose in the intracellular. UDP-glucose 4-epimerase (EC 5.1.3.2), encoded by VPBB_2229 or VPBB_A0825.
- H(+) + diphosphate(3-) + UDP-alpha-D-galactose <=> H(+) + UTP (3-) + alpha-D-galactose 1-phosphate(2-) in the intracellular. UTP:alpha-D-galactose-1-phosphate uridylyltransferase (EC 2.7.7.10), encoded by VPBB_2228.
- H(+) + alpha-D-galactose 1-phosphate(2-) + ADP <=> ATP + D-galactopyranose in the intracellular. ATP:D-galactose 1-phosphotransferase (EC 2.7.1.6), encoded by VPBB_2227.
- raffinose + D-galactopyranose <=> stachyose + H2O in the intracellular. R03634 (EC 3.2.1.22), encoded by VPBB_1089.
- melibiose + D-galactopyranose <=> manninotriose + H2O in the intracellular. R05549 (EC 3.2.1.22), encoded by VPBB_1089.
- H2O + raffinose <=> sucrose + D-galactopyranose in the intracellular. Raffinose galactohydrolase (EC 3.2.1.22), encoded by VPBB_1089.
- H2O + 3-beta-D-galactosyl-sn-glycerol <=> alditol + D-galactopyranose in the intracellular. Galactosylglycerol galactohydrolase (EC 3.2.1.22), encoded by VPBB_1089.
- H2O + Epimelibiose <=> D-mannopyranose + D-galactopyranose in the intracellular. Epimelibiose galactohydrolase (EC 3.2.1.22), encoded by VPBB_1089.
- H2O + 1-O-β-D-glucopyranosyl-D-mannitol <=> D-glucitol + D-galactopyranose in the intracellular. Melibiitol galactohydrolase (EC 3.2.1.22), encoded by VPBB_1089.
- H2O + alpha-D-galactosyl-(1->3)-1D-myo-inositol <=> myo-inositol + D-galactopyranose in the intracellular. 3-O-alpha-D-Galactosyl-1D-myo-inositol galactohydrolase (EC 3.2.1.22), encoded by VPBB_1089.
- H2O + lactose <=> D-galactopyranose + alpha-D-glucose in the intracellular. Lactose galactohydrolase (EC 3.2.1.108, 3.2.1.23), encoded by VPBB_2231 or VPBB_2232.
- melibiose + H2O <=> D-glucopyranose + D-galactopyranose in the intracellular. melibiose galactohydrolase (EC 3.2.1.20, 3.2.1.22), encoded by VPBB_1089.
- sucrose + H2O <=> beta-D-fructofuranose + D-glucopyranose in the intracellular. sucrose glucohydrolase (EC 3.2.1.10, 3.2.1.20, 3.2.1.26, 3.2.1.48), encoded by VPBB_1913.
- 2 H(+) + D-tagatose 1,6-bisphosphate + UDP <=> UTP (3-) + D-tagatofuranose 6-phosphate(2-) in the intracellular. UTP:D-Tagatose 6-phosphate 1-phosphotransferase (EC 2.7.1.11), encoded by VPBB_2705.
- H(+) + D-tagatose 1,6-bisphosphate + ADP <=> ATP + D-tagatofuranose 6-phosphate(2-) in the intracellular. ATP:D-tagatose-6-phosphate 1-phosphotransferase (EC 2.7.1.11, 2.7.1.144, 2.7.1.145, 2.7.1.56), encoded by VPBB_2705.
- 2 H(+) + D-tagatose 1,6-bisphosphate + CDP <=> CTP(3-) + D-tagatofuranose 6-phosphate(2-) in the intracellular. CTP:D-Tagatose 6-phosphate 1-phosphotransferase (EC 2.7.1.11), encoded by VPBB_2705.
- 2 H(+) + D-tagatose 1,6-bisphosphate + IDP <=> ITP(3-) + D-tagatofuranose 6-phosphate(2-) in the intracellular. ITP:D-Tagatose 6-phosphate 1-phosphotransferase (EC 2.7.1.11), encoded by VPBB_2705.